Biosynthesis of secondary metabolites - Rasiella rasia
KEGG pathway mgel01110
Organism: Rasiella rasia (Prokaryotes > Bacteria > Bacteroidota > Rasiella)
The steps and any description are KEGG's general ones. This genome's genes are matched to them by orthology.
Only part of this genome's gene assignments is listed here.
Class: Pathway map

[Histidine biosynthesis, PRPP => histidine (module M00026, complete in this genome)]
1. 5-Phospho-alpha-D-ribose 1-diphosphate <=> 1-(5-Phospho-D-ribosyl)-ATP. Reaction R01071.
2. 1-(5-Phospho-D-ribosyl)-ATP <=> Phosphoribosyl-AMP. 1-(5-Phospho-D-ribosyl)-ATP + H2O <=> Phosphoribosyl-AMP + Diphosphate (R04035, EC 3.6.1.31). Catalysed by phosphoribosyl-AMP cyclohydrolase / phosphoribosyl-ATP pyrophosphohydrolase: G5B37_02440.
3. Phosphoribosyl-AMP <=> 5-(5-Phospho-D-ribosylaminoformimino)-1-(5-phosphoribosyl)-imidazole-4-carboxamide. Phosphoribosyl-AMP + H2O <=> 5-(5-Phospho-D-ribosylaminoformimino)-1-(5-phosphoribosyl)-imidazole-4-carboxamide (R04037, EC 3.5.4.19). Catalysed by phosphoribosyl-AMP cyclohydrolase / phosphoribosyl-ATP pyrophosphohydrolase: G5B37_02440.
4. 5-(5-Phospho-D-ribosylaminoformimino)-1-(5-phosphoribosyl)-imidazole-4-carboxamide <=> N-(5'-Phospho-D-1'-ribulosylformimino)-5-amino-1-(5''-phospho-D-ribosyl)-4-imidazolecarboxamide (R04640, EC 5.3.1.16). Catalysed by phosphoribosylformimino-5-aminoimidazole carboxamide ribotide isomerase: hisA (G5B37_02450).
5. N-(5'-Phospho-D-1'-ribulosylformimino)-5-amino-1-(5''-phospho-D-ribosyl)-4-imidazolecarboxamide <=> D-erythro-1-(Imidazol-4-yl)glycerol 3-phosphate. N-(5'-Phospho-D-1'-ribulosylformimino)-5-amino-1-(5''-phospho-D-ribosyl)-4-imidazolecarboxamide + L-Glutamine <=> D-erythro-1-(Imidazol-4-yl)glycerol 3-phosphate + 1-(5'-Phosphoribosyl)-5-amino-4-imidazolecarboxamide + L-Glutamate (R04558, EC 4.3.2.10). Catalysed by imidazole glycerol-phosphate synthase subunit HisF: hisF (G5B37_02445); imidazole glycerol-phosphate synthase subunit HisH: hisH (G5B37_02455).
6. D-erythro-1-(Imidazol-4-yl)glycerol 3-phosphate <=> 3-(Imidazol-4-yl)-2-oxopropyl phosphate. D-erythro-1-(Imidazol-4-yl)glycerol 3-phosphate <=> 3-(Imidazol-4-yl)-2-oxopropyl phosphate + H2O (R03457, EC 4.2.1.19). Catalysed by imidazoleglycerol-phosphate dehydratase / histidinol-phosphatase: hisB (G5B37_02460).
7. 3-(Imidazol-4-yl)-2-oxopropyl phosphate <=> L-Histidinol phosphate. L-Histidinol phosphate + 2-Oxoglutarate <=> 3-(Imidazol-4-yl)-2-oxopropyl phosphate + L-Glutamate (R03243, EC 2.6.1.9). Catalysed by histidinol-phosphate aminotransferase: hisC (G5B37_02465).
8. L-Histidinol phosphate <=> L-Histidinol. L-Histidinol phosphate + H2O <=> L-Histidinol + Orthophosphate (R03013, EC 3.1.3.15). Catalysed by imidazoleglycerol-phosphate dehydratase / histidinol-phosphatase: hisB.
9. L-Histidinol <=> L-Histidinal. L-Histidinol + NAD+ <=> L-Histidinal + NADH + H+ (R03012, EC 1.1.1.23). Catalysed by histidinol dehydrogenase: hisD (G5B37_02470).
10. L-Histidinal <=> L-Histidine. L-Histidinal + H2O + NAD+ <=> L-Histidine + NADH + H+ (R01163, EC 1.1.1.23). Catalysed by histidinol dehydrogenase: hisD.

[Lycopene biosynthesis, geranylgeranyl-PP => lycopene (module M00097, complete in this genome)]
1. Geranylgeranyl diphosphate <=> Prephytoene diphosphate. 2 Geranylgeranyl diphosphate <=> Diphosphate + Prephytoene diphosphate (R02065, EC 2.5.1.32). Catalysed by 15-cis-phytoene synthase: G5B37_14095.
2. Prephytoene diphosphate <=> 15-cis-Phytoene. Prephytoene diphosphate <=> Diphosphate + 15-cis-Phytoene (R04218, EC 2.5.1.32). Catalysed by 15-cis-phytoene synthase: G5B37_14095.
3. 15-cis-Phytoene <=> 15,9'-dicis-Phytofluene. Reaction R09653.
4. 15,9'-dicis-Phytofluene <=> 9,15,9'-tricis-zeta-Carotene. Reaction R09654.
5. 9,15,9'-tricis-zeta-Carotene <=> 9,9'-dicis-zeta-Carotene. Reaction R09655.
6. 9,9'-dicis-zeta-Carotene <=> 7,9,9'-tricis-Neurosporene. Reaction R09656.
7. 7,9,9'-tricis-Neurosporene <=> 7,9,7',9'-tetracis-Lycopene. Reaction R09658.
8. 7,9,7',9'-tetracis-Lycopene <=> Lycopene. Reaction R07512.
9. From the product of step 2: 15-cis-Phytoene <=> all-trans-Phytofluene. 15-cis-Phytoene + Acceptor <=> all-trans-Phytofluene + Reduced acceptor (R09692, EC 1.3.99.28, 1.3.99.29, 1.3.99.31). Catalysed by phytoene desaturase: crtI (G5B37_14100).
10. all-trans-Phytofluene <=> all-trans-zeta-Carotene. all-trans-Phytofluene + Acceptor <=> all-trans-zeta-Carotene + Reduced acceptor (R04787, EC 1.3.99.28, 1.3.99.29, 1.3.99.31). Catalysed by phytoene desaturase: crtI.
11. all-trans-zeta-Carotene <=> all-trans-Neurosporene. all-trans-zeta-Carotene + Reduced acceptor + Oxygen <=> all-trans-Neurosporene + 2 H2O + Acceptor (R04798, EC 1.3.99.26, 1.3.99.28, 1.3.99.31). Catalysed by phytoene desaturase: crtI.
12. all-trans-Neurosporene <=> Lycopene. all-trans-Neurosporene + Reduced acceptor + Oxygen <=> Lycopene + Acceptor + 2 H2O (R04800, EC 1.3.99.26, 1.3.99.31). Catalysed by phytoene desaturase: crtI.

[Tryptophan biosynthesis, chorismate => tryptophan (module M00023, complete in this genome)]
1. Chorismate <=> Anthranilate. Chorismate + Ammonia <=> Anthranilate + Pyruvate + H2O (R00985, EC 4.1.3.27). Catalysed by anthranilate synthase component I: G5B37_06015; anthranilate synthase component II: G5B37_06020. Alternatively: Chorismate + L-Glutamine <=> Anthranilate + Pyruvate + L-Glutamate (R00986, EC 4.1.3.27). Catalysed by anthranilate synthase component I: G5B37_06015; anthranilate synthase component II: G5B37_06020.
2. Anthranilate <=> N-(5-Phospho-D-ribosyl)anthranilate. N-(5-Phospho-D-ribosyl)anthranilate + Diphosphate <=> Anthranilate + 5-Phospho-alpha-D-ribose 1-diphosphate (R01073, EC 2.4.2.18). Catalysed by anthranilate phosphoribosyltransferase: trpD (G5B37_06025).
3. N-(5-Phospho-D-ribosyl)anthranilate <=> 1-(2-Carboxyphenylamino)-1-deoxy-D-ribulose 5-phosphate. Reaction R03509.
4. 1-(2-Carboxyphenylamino)-1-deoxy-D-ribulose 5-phosphate <=> Indoleglycerol phosphate. 1-(2-Carboxyphenylamino)-1-deoxy-D-ribulose 5-phosphate <=> Indoleglycerol phosphate + CO2 + H2O (R03508, EC 4.1.1.48). Catalysed by indole-3-glycerol phosphate synthase: trpC (G5B37_06030).
5. Indoleglycerol phosphate <=> L-Tryptophan. L-Serine + Indoleglycerol phosphate <=> L-Tryptophan + D-Glyceraldehyde 3-phosphate + H2O (R02722, EC 4.2.1.20). Catalysed by tryptophan synthase beta chain: trpB (G5B37_06040).

[C10-C20 isoprenoid biosynthesis, bacteria (module M00364, complete in this genome)]
1. Dimethylallyl diphosphate + Isopentenyl diphosphate <=> Geranyl diphosphate. Dimethylallyl diphosphate + Isopentenyl diphosphate <=> Diphosphate + Geranyl diphosphate (R01658, EC 2.5.1.1). Catalysed by geranylgeranyl diphosphate synthase, type II: G5B37_08935.
2. Geranyl diphosphate + Isopentenyl diphosphate <=> trans,trans-Farnesyl diphosphate. Geranyl diphosphate + Isopentenyl diphosphate <=> Diphosphate + trans,trans-Farnesyl diphosphate (R02003, EC 2.5.1.10). Catalysed by geranylgeranyl diphosphate synthase, type II: G5B37_08935.
3. trans,trans-Farnesyl diphosphate + Isopentenyl diphosphate <=> Geranylgeranyl diphosphate. trans,trans-Farnesyl diphosphate + Isopentenyl diphosphate <=> Diphosphate + Geranylgeranyl diphosphate (R02061, EC 2.5.1.29). Catalysed by geranylgeranyl diphosphate synthase, type II: G5B37_08935.

[dTDP-L-Rha biosynthesis, Glc-1P => dTDP-L-Rha (module M00793, complete in this genome)]
1. D-Glucose 1-phosphate <=> dTDP-glucose. dTTP + D-Glucose 1-phosphate <=> Diphosphate + dTDP-glucose (R02328, EC 2.7.7.24). Catalysed by glucose-1-phosphate thymidylyltransferase: rfbA (G5B37_10140).
2. dTDP-glucose <=> dTDP-4-oxo-6-deoxy-D-glucose. Reaction R06513.
3. dTDP-4-oxo-6-deoxy-D-glucose <=> dTDP-4-dehydro-beta-L-rhamnose (R06514, EC 5.1.3.13). Catalysed by dTDP-4-dehydrorhamnose 3,5-epimerase: rfbC (G5B37_10145).
4. dTDP-4-dehydro-beta-L-rhamnose <=> dTDP-L-rhamnose. dTDP-L-rhamnose + NADP+ <=> dTDP-4-dehydro-beta-L-rhamnose + NADPH + H+ (R02777, EC 1.1.1.133). Catalysed by dTDP-4-dehydrorhamnose reductase: rfbD (G5B37_10150).

[Heme biosynthesis, plants and bacteria, glutamate => heme (module M00121, partly present)]
1. L-Glutamate <=> L-Glutamyl-tRNA(Glu). Reaction R05578.
2. L-Glutamyl-tRNA(Glu) <=> (S)-4-Amino-5-oxopentanoate. L-Glutamyl-tRNA(Glu) + NADPH + H+ <=> (S)-4-Amino-5-oxopentanoate + tRNA(Glu) + NADP+ (R04109, EC 1.2.1.70). Catalysed by glutamyl-tRNA reductase: hemA (G5B37_10560).
3. (S)-4-Amino-5-oxopentanoate <=> 5-Aminolevulinate. 5-Aminolevulinate <=> (S)-4-Amino-5-oxopentanoate (R02272, EC 5.4.3.8). Catalysed by glutamate-1-semialdehyde 2,1-aminomutase: hemL (G5B37_12130).
4. 5-Aminolevulinate <=> Porphobilinogen. 2 5-Aminolevulinate <=> Porphobilinogen + 2 H2O (R00036, EC 4.2.1.24). Catalysed by porphobilinogen synthase: hemB (G5B37_10510).
5. Porphobilinogen <=> Hydroxymethylbilane. 4 Porphobilinogen + H2O <=> Hydroxymethylbilane + 4 Ammonia (R00084, EC 2.5.1.61). Catalysed by hydroxymethylbilane synthase: hemC (G5B37_10555).
6. Hydroxymethylbilane <=> Uroporphyrinogen III. Reaction R03165.
7. Uroporphyrinogen III <=> Coproporphyrinogen III. Uroporphyrinogen III <=> Coproporphyrinogen III + 4 CO2 (R03197, EC 4.1.1.37). Catalysed by uroporphyrinogen decarboxylase: hemE (G5B37_10545).
8. Coproporphyrinogen III <=> Protoporphyrinogen IX. Coproporphyrinogen III + Oxygen <=> Protoporphyrinogen IX + 2 CO2 + 2 H2O (R03220, EC 1.3.3.3). Catalysed by coproporphyrinogen III oxidase: hemF (G5B37_10525).
9. Protoporphyrinogen IX => Protoporphyrin. Reaction R03222 or R09489 or R12605.
10. Protoporphyrin <=> Heme. Protoporphyrin + Fe2+ <=> Heme + 2 H+ (R00310, EC 4.98.1.1). Catalysed by protoporphyrin/coproporphyrin ferrochelatase: hemH (G5B37_10570).

[Glyoxylate cycle (module M00012, partly present)]
1. Acetyl-CoA + Oxaloacetate <=> Citrate. Citrate + CoA <=> Acetyl-CoA + H2O + Oxaloacetate (R00351, EC 2.3.3.1). Catalysed by citrate synthase: G5B37_06380.
2. Citrate <=> cis-Aconitate. Citrate <=> cis-Aconitate + H2O (R01325, EC 4.2.1.3). Catalysed by aconitate hydratase: G5B37_04800.
3. cis-Aconitate <=> Isocitrate. Isocitrate <=> cis-Aconitate + H2O (R01900, EC 4.2.1.3). Catalysed by aconitate hydratase: G5B37_04800.
4. Isocitrate <=> Glyoxylate. Reaction R00479.
5. Acetyl-CoA + Glyoxylate => (S)-Malate. Reaction R00472 or R00473 then R10612.
6. (S)-Malate <=> Oxaloacetate. (S)-Malate + NAD+ <=> Oxaloacetate + NADH + H+ (R00342, EC 1.1.1.37). Catalysed by malate dehydrogenase: mdh (G5B37_06175).

[Further reactions]
- 3-Oxo-OPC8-CoA <=> OPC6-CoA. OPC6-CoA + Acetyl-CoA <=> CoA + 3-Oxo-OPC8-CoA (R07891, EC 2.3.1.16). Catalysed by acetyl-CoA acyltransferase: G5B37_14590.
- 3-Oxo-OPC6-CoA <=> OPC4-CoA. OPC4-CoA + Acetyl-CoA <=> CoA + 3-Oxo-OPC6-CoA (R07895, EC 2.3.1.16). Catalysed by acetyl-CoA acyltransferase: G5B37_14590.
- 3-Oxo-OPC4-CoA <=> (+)-7-Isojasmonic acid CoA. (+)-7-Isojasmonic acid CoA + Acetyl-CoA <=> CoA + 3-Oxo-OPC4-CoA (R07899, EC 2.3.1.16). Catalysed by acetyl-CoA acyltransferase: G5B37_14590.
- Acetyl-CoA <=> Acetoacetyl-CoA. 2 Acetyl-CoA <=> CoA + Acetoacetyl-CoA (R00238, EC 2.3.1.16, 2.3.1.9). Catalysed by acetyl-CoA C-acetyltransferase: G5B37_02580; acetyl-CoA acyltransferase: G5B37_14590.
- Isopentenyl diphosphate <=> Dimethylallyl diphosphate (R01123, EC 5.3.3.2). Catalysed by isopentenyl-diphosphate Delta-isomerase: idi (G5B37_05485).
- Chorismate <=> Isochorismate (R01717, EC 5.4.4.2). Catalysed by isochorismate synthase: G5B37_00340.
- Isochorismate <=> 2-Succinyl-5-enolpyruvyl-6-hydroxy-3-cyclohexene-1-carboxylate. Isochorismate + 2-Oxoglutarate <=> 2-Succinyl-5-enolpyruvyl-6-hydroxy-3-cyclohexene-1-carboxylate + CO2 (R08165, EC 2.2.1.9). Catalysed by 2-succinyl-5-enolpyruvyl-6-hydroxy-3-cyclohexene-1-carboxylate synthase: menD (G5B37_00345).
- 2-Succinylbenzoyl-CoA <=> 1,4-Dihydroxy-2-naphthoyl-CoA. 2-Succinylbenzoyl-CoA <=> 1,4-Dihydroxy-2-naphthoyl-CoA + H2O (R07263, EC 4.1.3.36). Catalysed by naphthoate synthase: G5B37_01200.
- Glycine <=> Ammonia. Glycine + Tetrahydrofolate + NAD+ <=> 5,10-Methylenetetrahydrofolate + Ammonia + CO2 + NADH + H+ (R01221, EC 1.4.1.27). Catalysed by glycine cleavage system P protein (glycine dehydrogenase): gcvP (G5B37_12450); dihydrolipoyl dehydrogenase: lpdA (G5B37_02890), lpdA (G5B37_04545); glycine cleavage system T protein (aminomethyltransferase): gcvT (G5B37_02680); glycine cleavage system H protein: gcvH (G5B37_11405).
- GTP <=> 2,5-Diamino-6-(5-phospho-D-ribosylamino)pyrimidin-4(3H)-one. GTP + 4 H2O <=> Formate + 2,5-Diamino-6-(5-phospho-D-ribosylamino)pyrimidin-4(3H)-one + 2 Orthophosphate (R00425, EC 3.5.4.25). Catalysed by 3,4-dihydroxy 2-butanone 4-phosphate synthase / GTP cyclohydrolase II: ribB (G5B37_04680).
- 2,5-Diamino-6-(5-phospho-D-ribosylamino)pyrimidin-4(3H)-one <=> 5-Amino-6-(5'-phosphoribosylamino)uracil. 2,5-Diamino-6-(5-phospho-D-ribosylamino)pyrimidin-4(3H)-one + H2O <=> 5-Amino-6-(5'-phosphoribosylamino)uracil + Ammonia (R03459, EC 3.5.4.26). Catalysed by diaminohydroxyphosphoribosylaminopyrimidine deaminase / 5-amino-6-(5-phosphoribosylamino)uracil reductase: ribD (G5B37_14390).
- 5-Amino-6-(5'-phosphoribosylamino)uracil <=> 5-Amino-6-(5'-phospho-D-ribitylamino)uracil. 5-Amino-6-(5'-phospho-D-ribitylamino)uracil + NADP+ <=> 5-Amino-6-(5'-phosphoribosylamino)uracil + NADPH + H+ (R03458, EC 1.1.1.193). Catalysed by diaminohydroxyphosphoribosylaminopyrimidine deaminase / 5-amino-6-(5-phosphoribosylamino)uracil reductase: ribD.
- D-Ribulose 5-phosphate <=> L-3,4-Dihydroxybutan-2-one 4-phosphate. D-Ribulose 5-phosphate <=> L-3,4-Dihydroxybutan-2-one 4-phosphate + Formate (R07281, EC 4.1.99.12). Catalysed by 3,4-dihydroxy 2-butanone 4-phosphate synthase / GTP cyclohydrolase II: ribB.
- Riboflavin <=> FMN. ATP + Riboflavin <=> ADP + FMN (R00549, EC 2.7.1.26). Catalysed by riboflavin kinase / FMN adenylyltransferase: G5B37_09210.
- FMN <=> FAD. ATP + FMN <=> Diphosphate + FAD (R00161, EC 2.7.7.2). Catalysed by riboflavin kinase / FMN adenylyltransferase: G5B37_09210.
- 1,4-Dihydroxy-2-naphthoate + all-trans-Polyprenyl diphosphate <=> Demethylmenaquinol. all-trans-Polyprenyl diphosphate + 1,4-Dihydroxy-2-naphthoate <=> Demethylmenaquinol + Diphosphate + CO2 (R10757, EC 2.5.1.74). Catalysed by 1,4-dihydroxy-2-naphthoate polyprenyltransferase: menA (G5B37_15055).
- Demethylmenaquinol <=> Menaquinol. Demethylmenaquinol + S-Adenosyl-L-methionine <=> Menaquinol + S-Adenosyl-L-homocysteine (R09736, EC 2.1.1.163). Catalysed by demethylmenaquinone methyltransferase / 2-methoxy-6-polyprenyl-1,4-benzoquinol methylase: ubiE (G5B37_12880).
- 2-Methoxy-6-all-trans-polyprenyl-1,4-benzoquinol <=> 5-Methoxy-2-methyl-3-(all-trans-polyprenyl)benzene-1,4-diol. S-Adenosyl-L-methionine + 2-Methoxy-6-all-trans-polyprenyl-1,4-benzoquinol <=> S-Adenosyl-L-homocysteine + 5-Methoxy-2-methyl-3-(all-trans-polyprenyl)benzene-1,4-diol (R09737, EC 2.1.1.201). Catalysed by demethylmenaquinone methyltransferase / 2-methoxy-6-polyprenyl-1,4-benzoquinol methylase: ubiE.
- D-Mannose 6-phosphate <=> D-Mannose 1-phosphate (R01818, EC 5.4.2.8). Catalysed by phosphomannomutase: glmM (G5B37_01290).
- D-Glyceraldehyde 3-phosphate + Pyruvate <=> 1-Deoxy-D-xylulose 5-phosphate. Pyruvate + D-Glyceraldehyde 3-phosphate <=> 1-Deoxy-D-xylulose 5-phosphate + CO2 (R05636, EC 2.2.1.7). Catalysed by 1-deoxy-D-xylulose-5-phosphate synthase: dxs (G5B37_08990).
- Indoleglycerol phosphate <=> Indole. Indoleglycerol phosphate <=> Indole + D-Glyceraldehyde 3-phosphate (R02340, EC 4.2.1.20). Catalysed by tryptophan synthase beta chain: trpB.
- (2S,4S)-4-Hydroxy-2,3,4,5-tetrahydrodipicolinate <=> 2,3,4,5-Tetrahydrodipicolinate. 2,3,4,5-Tetrahydrodipicolinate + NAD+ + H2O <=> (2S,4S)-4-Hydroxy-2,3,4,5-tetrahydrodipicolinate + NADH + H+ (R04198, EC 1.17.1.8). Catalysed by 4-hydroxy-tetrahydrodipicolinate reductase: dapB (G5B37_01035).
- (2S,4S)-4-Hydroxy-2,3,4,5-tetrahydrodipicolinate <=> 2,3,4,5-Tetrahydrodipicolinate. 2,3,4,5-Tetrahydrodipicolinate + NADP+ + H2O <=> (2S,4S)-4-Hydroxy-2,3,4,5-tetrahydrodipicolinate + NADPH + H+ (R04199, EC 1.17.1.8). Catalysed by 4-hydroxy-tetrahydrodipicolinate reductase: dapB.
- meso-2,6-Diaminoheptanedioate <=> L-Lysine. meso-2,6-Diaminoheptanedioate <=> L-Lysine + CO2 (R00451, EC 4.1.1.20). Catalysed by diaminopimelate decarboxylase: lysA (G5B37_04970).
- 2-Dehydro-3-deoxy-D-arabino-heptonate 7-phosphate <=> 3-Dehydroquinate. 2-Dehydro-3-deoxy-D-arabino-heptonate 7-phosphate <=> 3-Dehydroquinate + Orthophosphate (R03083, EC 4.2.3.4). Catalysed by 3-dehydroquinate synthase: aroB (G5B37_01780).
- 3-Dehydroquinate <=> 3-Dehydroshikimate. 3-Dehydroquinate <=> 3-Dehydroshikimate + H2O (R03084, EC 4.2.1.10). Catalysed by 3-dehydroquinate dehydratase II: aroQ (G5B37_02900).
- 5-O-(1-Carboxyvinyl)-3-phosphoshikimate <=> Chorismate. 5-O-(1-Carboxyvinyl)-3-phosphoshikimate <=> Chorismate + Orthophosphate (R01714, EC 4.2.3.5). Catalysed by chorismate synthase: aroC (G5B37_01970).
- L-Glutamine <=> Carbamoyl phosphate. 2 ATP + L-Glutamine + HCO3- + H2O <=> 2 ADP + Orthophosphate + L-Glutamate + Carbamoyl phosphate (R00575, EC 6.3.5.5). Catalysed by carbamoyl-phosphate synthase large subunit: carB (G5B37_14755); carbamoyl-phosphate synthase small subunit: carA (G5B37_06390).
- 3-Methyl-2-oxobutanoic acid <=> 2-Dehydropantoate. 5,10-Methylenetetrahydrofolate + 3-Methyl-2-oxobutanoic acid + H2O <=> Tetrahydrofolate + 2-Dehydropantoate (R01226, EC 2.1.2.11). Catalysed by 3-methyl-2-oxobutanoate hydroxymethyltransferase: panB (G5B37_01070).
- Phenylpyruvate <=> L-Phenylalanine. L-Phenylalanine + 2-Oxoglutarate <=> Phenylpyruvate + L-Glutamate (R00694, EC 2.6.1.9). Catalysed by histidinol-phosphate aminotransferase: hisC.
- trans,trans-Farnesyl diphosphate <=> di-trans,poly-cis-Undecaprenyl diphosphate. trans,trans-Farnesyl diphosphate + 8 Isopentenyl diphosphate <=> di-trans,poly-cis-Undecaprenyl diphosphate + 8 Diphosphate (R06447, EC 2.5.1.31). Catalysed by undecaprenyl diphosphate synthase: G5B37_11595.
- S-Farnesyl protein <=> Protein C-terminal S-farnesyl-L-cysteine. S-Farnesyl protein + H2O <=> Protein C-terminal S-farnesyl-L-cysteine + Peptide (R09845, EC 3.4.24.84). Catalysed by STE24 endopeptidase: G5B37_00065.
- Acyl-carrier protein + Malonyl-CoA <=> Malonyl-[acyl-carrier protein]. Malonyl-CoA + Acyl-carrier protein <=> CoA + Malonyl-[acyl-carrier protein] (R01626, EC 2.3.1.39). Catalysed by [acyl-carrier-protein] S-malonyltransferase: fabD (G5B37_11800).
- Acetyl-CoA <=> Malonyl-CoA. ATP + Acetyl-CoA + HCO3- <=> ADP + Orthophosphate + Malonyl-CoA (R00742, EC 6.4.1.2). Catalysed by acetyl-CoA carboxylase, biotin carboxylase subunit: accC (G5B37_09835); acetyl-CoA carboxylase carboxyl transferase subunit alpha: G5B37_14170; acetyl-CoA carboxylase carboxyl transferase subunit beta: G5B37_12855; acetyl-CoA carboxylase biotin carboxyl carrier protein: accB (G5B37_09840).
- Acetaldehyde <=> Acetate. Acetaldehyde + NAD+ + H2O <=> Acetate + NADH + H+ (R00710, EC 1.2.1.3). Catalysed by aldehyde dehydrogenase (NAD+): G5B37_14860.
- Acetate <=> Acetyl-CoA. ATP + Acetate + CoA <=> AMP + Diphosphate + Acetyl-CoA (R00235, EC 6.2.1.1). Catalysed by acetyl-CoA synthetase: acs (G5B37_09505).
- Propanoyl-CoA + Acetyl-CoA <=> 2-Methylacetoacetyl-CoA. Propanoyl-CoA + Acetyl-CoA <=> CoA + 2-Methylacetoacetyl-CoA (R00927, EC 2.3.1.16). Catalysed by acetyl-CoA acyltransferase: G5B37_14590.
- Acetaldehyde <=> Acetate. Acetaldehyde + NADP+ + H2O <=> Acetate + NADPH + H+ (R00711, EC 1.2.1.-). Catalysed by aldehyde dehydrogenase: G5B37_00435.
- Malonyl-CoA <=> Dodecanoyl-[acyl-carrier protein]. Malonyl-CoA + Acetyl-CoA <=> Dodecanoyl-[acyl-carrier protein] (R11671). Catalysed by 3-oxoacyl-[acyl-carrier protein] reductase: fabG (G5B37_01880), G5B37_02355; [acyl-carrier-protein] S-malonyltransferase: fabD.
- Oxaloacetate <=> Phosphoenolpyruvate. ATP + Oxaloacetate <=> ADP + Phosphoenolpyruvate + CO2 (R00341, EC 4.1.1.49). Catalysed by phosphoenolpyruvate carboxykinase (ATP): pckA (G5B37_08015).
- Pyruvate <=> Phosphoenolpyruvate. ATP + Pyruvate <=> ADP + Phosphoenolpyruvate (R00200, EC 2.7.1.40). Catalysed by pyruvate kinase: pyk (G5B37_09605).
- Pyruvate <=> Acetyl-CoA. Pyruvate + CoA + NAD+ <=> Acetyl-CoA + CO2 + NADH + H+ (R00209, EC 1.2.1.104). Catalysed by pyruvate dehydrogenase E1 component subunit alpha: pdhA (G5B37_12385); pyruvate dehydrogenase E1 component subunit beta: G5B37_11880; dihydrolipoyl dehydrogenase: lpdA; pyruvate dehydrogenase E2 component (dihydrolipoyllysine-residue acetyltransferase): G5B37_12390.
- Sinapyl alcohol <=> Syringyl lignin (R03919, EC 1.11.1.21). Catalysed by catalase-peroxidase: katG (G5B37_08490).
- L-Tyrosine <=> 3-(4-Hydroxyphenyl)pyruvate. L-Tyrosine + 2-Oxoglutarate <=> 3-(4-Hydroxyphenyl)pyruvate + L-Glutamate (R00734, EC 2.6.1.9). Catalysed by histidinol-phosphate aminotransferase: hisC.
- Coniferyl alcohol <=> Guaiacyl lignin (R02596, EC 1.11.1.21). Catalysed by catalase-peroxidase: katG.
- 4-Coumaryl alcohol <=> p-Hydroxyphenyl lignin (R04007, EC 1.11.1.21). Catalysed by catalase-peroxidase: katG.
- Dimethylallyl diphosphate <=> tRNA containing 6-isopentenyladenosine. Dimethylallyl diphosphate + tRNA adenine <=> Diphosphate + tRNA containing 6-isopentenyladenosine (R01122, EC 2.5.1.75). Catalysed by tRNA dimethylallyltransferase: miaA (G5B37_14515).
- L-Valine <=> 3-Methyl-2-oxobutanoic acid. L-Valine + H2O + NAD+ <=> 3-Methyl-2-oxobutanoic acid + Ammonia + NADH + H+ (R01434, EC 1.4.1.9). Catalysed by leucine dehydrogenase: G5B37_04920.
- L-Isoleucine <=> (S)-3-Methyl-2-oxopentanoic acid. L-Isoleucine + NAD+ + H2O <=> (S)-3-Methyl-2-oxopentanoic acid + Ammonia + NADH + H+ (R02196, EC 1.4.1.9). Catalysed by leucine dehydrogenase: G5B37_04920.
- 2-Oxoglutarate <=> Succinyl-CoA. 2-Oxoglutarate + CoA + NAD+ <=> Succinyl-CoA + CO2 + NADH + H+ (R08549, EC 1.2.1.105). Catalysed by 2-oxoglutarate dehydrogenase E1 component: G5B37_08925; dihydrolipoyl dehydrogenase: lpdA; 2-oxoglutarate dehydrogenase E2 component (dihydrolipoamide succinyltransferase): G5B37_05340, odhB (G5B37_08920), G5B37_12045.
- Uroporphyrinogen I <=> Coproporphyrinogen I. Uroporphyrinogen I <=> Coproporphyrinogen I + 4 CO2 (R04972, EC 4.1.1.37). Catalysed by uroporphyrinogen decarboxylase: hemE.
- Protoporphyrin <=> Magnesium protoporphyrin. ATP + Protoporphyrin + Magnesium cation + H2O <=> ADP + Orthophosphate + Magnesium protoporphyrin + 2 H+ (R03877, EC 6.6.1.1). Catalysed by magnesium chelatase subunit I: G5B37_00825.
- Heme <=> Heme O. Heme + H2O + trans,trans-Farnesyl diphosphate <=> Heme O + Diphosphate (R07411, EC 2.5.1.141). Catalysed by heme o synthase: cyoE (G5B37_11435).
- 3-Phospho-D-glycerate <=> 3-Phospho-D-glyceroyl phosphate. ATP + 3-Phospho-D-glycerate <=> ADP + 3-Phospho-D-glyceroyl phosphate (R01512, EC 2.7.2.3). Catalysed by phosphoglycerate kinase: G5B37_10100.
- 3-Phospho-D-glycerate <=> 3-Phosphonooxypyruvate. 3-Phospho-D-glycerate + NAD+ <=> 3-Phosphonooxypyruvate + NADH + H+ (R01513, EC 1.1.1.95). Catalysed by D-3-phosphoglycerate dehydrogenase / 2-oxoglutarate reductase: G5B37_03085.
- O-Phospho-L-serine <=> 3-Phosphonooxypyruvate. O-Phospho-L-serine + 2-Oxoglutarate <=> 3-Phosphonooxypyruvate + L-Glutamate (R04173, EC 2.6.1.52). Catalysed by phosphoserine aminotransferase: serC (G5B37_03080).
- L-Serine <=> L-Cysteine. L-Serine + Hydrogen sulfide <=> L-Cysteine + H2O (R00891, EC 4.2.1.22). Catalysed by cystathionine beta-synthase: G5B37_05645.
- L-Serine <=> L-Cystathionine. L-Serine + L-Homocysteine <=> L-Cystathionine + H2O (R01290, EC 4.2.1.22). Catalysed by cystathionine beta-synthase: G5B37_05645.
- 2-Phospho-D-glycerate <=> Phosphoenolpyruvate. 2-Phospho-D-glycerate <=> Phosphoenolpyruvate + H2O (R00658, EC 4.2.1.11). Catalysed by enolase 1/2/3: eno (G5B37_06385).
- Ammonia <=> L-Glutamine. L-Glutamine + H2O <=> L-Glutamate + Ammonia (R00256, EC 6.3.5.5). Catalysed by carbamoyl-phosphate synthase large subunit: carB; carbamoyl-phosphate synthase small subunit: carA.
- Links D-Glyceraldehyde and D-Glycerate. D-Glyceraldehyde + NAD+ + H2O <=> D-Glycerate + NADH + H+ (R01752, EC 1.2.1.3). Catalysed by aldehyde dehydrogenase (NAD+): G5B37_14860.
- L-Ornithine <=> L-Glutamate 5-semialdehyde. L-Ornithine + 2-Oxoglutarate <=> L-Glutamate 5-semialdehyde + L-Glutamate (R00667, EC 2.6.1.13). Catalysed by ornithine--oxo-acid transaminase: rocD (G5B37_01730).
- 2-Polyprenyl-6-methoxy-1,4-benzoquinone <=> 2-Polyprenyl-3-methyl-6-methoxy-1,4-benzoquinone. 2-Polyprenyl-6-methoxy-1,4-benzoquinone + S-Adenosyl-L-methionine <=> 2-Polyprenyl-3-methyl-6-methoxy-1,4-benzoquinone + S-Adenosyl-L-homocysteine (R08774). Catalysed by demethylmenaquinone methyltransferase / 2-methoxy-6-polyprenyl-1,4-benzoquinol methylase: ubiE.
- D-Fructose 6-phosphate <=> D-Fructose 1,6-bisphosphate. ATP + D-Fructose 6-phosphate <=> ADP + D-Fructose 1,6-bisphosphate (R00756, EC 2.7.1.11). Catalysed by 6-phosphofructokinase 1: pfkA (G5B37_04510).
- D-Fructose 1,6-bisphosphate <=> Glycerone phosphate + D-Glyceraldehyde 3-phosphate (R01068, EC 4.1.2.13). Catalysed by fructose-bisphosphate aldolase, class II: fbaA (G5B37_12860).
- D-Glyceraldehyde 3-phosphate + D-Fructose 6-phosphate <=> D-Erythrose 4-phosphate + D-Xylulose 5-phosphate. D-Fructose 6-phosphate + D-Glyceraldehyde 3-phosphate <=> D-Erythrose 4-phosphate + D-Xylulose 5-phosphate (R01067, EC 2.2.1.1). Catalysed by transketolase: G5B37_14150.
- D-Glyceraldehyde 3-phosphate + Sedoheptulose 7-phosphate <=> D-Xylulose 5-phosphate + D-Ribose 5-phosphate. Sedoheptulose 7-phosphate + D-Glyceraldehyde 3-phosphate <=> D-Ribose 5-phosphate + D-Xylulose 5-phosphate (R01641, EC 2.2.1.1). Catalysed by transketolase: G5B37_14150.
- D-Ribose 5-phosphate <=> D-Ribulose 5-phosphate (R01056, EC 5.3.1.6). Catalysed by ribose 5-phosphate isomerase B: rpiB (G5B37_09990).
- D-Glyceraldehyde 3-phosphate + Sedoheptulose 7-phosphate <=> D-Erythrose 4-phosphate + D-Fructose 6-phosphate. Sedoheptulose 7-phosphate + D-Glyceraldehyde 3-phosphate <=> D-Erythrose 4-phosphate + D-Fructose 6-phosphate (R08575, EC 2.2.1.2). Catalysed by transaldolase: fsa (G5B37_04345).
- D-Fructose 6-phosphate <=> D-Fructose 1,6-bisphosphate. D-Fructose 1,6-bisphosphate + H2O <=> D-Fructose 6-phosphate + Orthophosphate (R00762, EC 3.1.3.11). Catalysed by fructose-1,6-bisphosphatase I: fbp (G5B37_09360).
- 2-Oxoadipate <=> Glutaryl-CoA. 2-Oxoadipate + CoA + NAD+ <=> Glutaryl-CoA + CO2 + NADH + H+ (R01933, EC 1.2.1.-). Catalysed by dihydrolipoyl dehydrogenase: lpdA; 2-oxoglutarate dehydrogenase E2 component (dihydrolipoamide succinyltransferase): G5B37_05340, odhB, G5B37_12045.
- Indole <=> L-Tryptophan. L-Serine + Indole <=> L-Tryptophan + H2O (R00674, EC 4.2.1.20). Catalysed by tryptophan synthase beta chain: trpB.
- N1-(3-Aminopropyl)agmatine <=> Spermidine. N1-(3-Aminopropyl)agmatine + H2O <=> Spermidine + Urea (R10347, EC 3.5.3.24). Catalysed by N1-aminopropylagmatine ureohydrolase: speB (G5B37_07610).
- Isocitrate <=> Oxalosuccinate. Isocitrate + NADP+ <=> Oxalosuccinate + NADPH + H+ (R01899, EC 1.1.1.42). Catalysed by isocitrate dehydrogenase: G5B37_14285.
- Oxalosuccinate <=> 2-Oxoglutarate. Oxalosuccinate <=> 2-Oxoglutarate + CO2 (R00268, EC 1.1.1.42). Catalysed by isocitrate dehydrogenase: G5B37_14285.
- (S)-Malate <=> Fumarate. (S)-Malate <=> Fumarate + H2O (R01082, EC 4.2.1.2). Catalysed by fumarate hydratase, class II: fumC (G5B37_05080).
- alpha-D-Glucose 6-phosphate <=> beta-D-Glucose 6-phosphate (R02739, EC 5.3.1.9). Catalysed by glucose-6-phosphate isomerase: pgi (G5B37_04495).
- 6-Phospho-D-gluconate <=> D-Ribulose 5-phosphate. 6-Phospho-D-gluconate + NADP+ <=> D-Ribulose 5-phosphate + CO2 + NADPH + H+ (R01528, EC 1.1.1.44). Catalysed by 6-phosphogluconate dehydrogenase: gndA (G5B37_02155).
- 6-Phospho-D-gluconate <=> D-Ribulose 5-phosphate. 6-Phospho-D-gluconate + NAD+ <=> D-Ribulose 5-phosphate + CO2 + NADH + H+ (R10221, EC 1.1.1.343). Catalysed by 6-phosphogluconate dehydrogenase: gndA.
- alpha-D-Glucose 6-phosphate <=> beta-D-Fructose 6-phosphate (R02740, EC 5.3.1.9). Catalysed by glucose-6-phosphate isomerase: pgi.
- alpha-D-Glucose 6-phosphate <=> D-Fructose 6-phosphate (R13199, EC 5.3.1.9). Catalysed by glucose-6-phosphate isomerase: pgi.
- D-Glucose 6-phosphate <=> D-Fructose 6-phosphate (R00771, EC 5.3.1.9). Catalysed by glucose-6-phosphate isomerase: pgi.
- Succinate <=> Succinyl-CoA. ATP + Succinate + CoA <=> ADP + Orthophosphate + Succinyl-CoA (R00405, EC 6.2.1.5). Catalysed by succinyl-CoA synthetase alpha subunit: sucD (G5B37_01875); succinyl-CoA synthetase beta subunit: sucC (G5B37_05040).
- Succinate <=> Fumarate. Quinone + Succinate <=> Hydroquinone + Fumarate (R02164, EC 1.3.5.1). Catalysed by succinate dehydrogenase flavoprotein subunit: G5B37_08510; succinate dehydrogenase iron-sulfur subunit: G5B37_08505; succinate dehydrogenase cytochrome b subunit: G5B37_08515.
- Fe-coproporphyrin III <=> Coproporphyrin III. Fe-coproporphyrin III + 2 H+ <=> Coproporphyrin III + Fe2+ (R11329, EC 4.99.1.9). Catalysed by protoporphyrin/coproporphyrin ferrochelatase: hemH.
- Aminofructose 6-phosphate <=> Iminoerythrose 4-phosphate. Aminofructose 6-phosphate + D-Ribose 5-phosphate <=> Iminoerythrose 4-phosphate + Sedoheptulose 7-phosphate (R06590, EC 2.2.1.1). Catalysed by transketolase: G5B37_14150.
- AMP <=> ADP. ATP + AMP <=> 2 ADP (R00127, EC 2.7.4.3). Catalysed by adenylate kinase: G5B37_12510.
- IMP <=> 1-(5'-Phosphoribosyl)-5-formamido-4-imidazolecarboxamide. IMP + H2O <=> 1-(5'-Phosphoribosyl)-5-formamido-4-imidazolecarboxamide (R01127, EC 3.5.4.10). Catalysed by phosphoribosylaminoimidazolecarboxamide formyltransferase / IMP cyclohydrolase: purH (G5B37_07330).
- IMP <=> Xanthosine 5'-phosphate. IMP + NAD+ + H2O <=> Xanthosine 5'-phosphate + NADH + H+ (R01130, EC 1.1.1.205). Catalysed by IMP dehydrogenase: guaB (G5B37_04835).
- Xanthosine 5'-phosphate <=> Xanthosine. Xanthosine 5'-phosphate + H2O <=> Xanthosine + Orthophosphate (R02719, EC 3.1.3.5). Catalysed by 5'/3'-nucleotidase: surE (G5B37_07375).
- Sulfate <=> Adenylyl sulfate. ATP + Sulfate <=> Diphosphate + Adenylyl sulfate (R00529, EC 2.7.7.4). Catalysed by sulfate adenylyltransferase subunit 2: cysD (G5B37_01340).
- L-Asparagine <=> L-Aspartate. ATP + L-Aspartate + L-Glutamine + H2O <=> AMP + Diphosphate + L-Asparagine + L-Glutamate (R00578, EC 6.3.5.4). Catalysed by asparagine synthase (glutamine-hydrolysing): asnB (G5B37_01240).
- Ethanol <=> Acetaldehyde. Ethanol + NADP+ <=> Acetaldehyde + NADPH + H+ (R00746, EC 1.1.1.2). Catalysed by alcohol dehydrogenase (NADP+): G5B37_02935.
- L-Leucine <=> 4-Methyl-2-oxopentanoate. L-Leucine + H2O + NAD+ <=> 4-Methyl-2-oxopentanoate + Ammonia + NADH + H+ (R01088, EC 1.4.1.9). Catalysed by leucine dehydrogenase: G5B37_04920.
- N-Acetylornithine <=> N-Acetyl-L-glutamate 5-semialdehyde. N-Acetylornithine + 2-Oxoglutarate <=> N-Acetyl-L-glutamate 5-semialdehyde + L-Glutamate (R02283, EC 2.6.1.11). Catalysed by acetylornithine/N-succinyldiaminopimelate aminotransferase: G5B37_00040.
- (S)-3-Hydroxybutanoyl-CoA <=> Crotonoyl-CoA. (S)-3-Hydroxybutanoyl-CoA <=> Crotonoyl-CoA + H2O (R03026, EC 4.2.1.150). Catalysed by short-chain-enoyl-CoA hydratase: G5B37_10595.
- 5-Phosphoribosylamine <=> 5'-Phosphoribosylglycinamide. ATP + 5-Phosphoribosylamine + Glycine <=> ADP + Orthophosphate + 5'-Phosphoribosylglycinamide (R04144, EC 6.3.4.13). Catalysed by phosphoribosylamine---glycine ligase: purD (G5B37_10270).
- 5'-Phosphoribosylglycinamide <=> 5'-Phosphoribosyl-N-formylglycinamide. 10-Formyltetrahydrofolate + 5'-Phosphoribosylglycinamide <=> Tetrahydrofolate + 5'-Phosphoribosyl-N-formylglycinamide (R04325, EC 2.1.2.2). Catalysed by phosphoribosylglycinamide formyltransferase 1: purN (G5B37_09630).
- 5'-Phosphoribosyl-N-formylglycinamide <=> 2-(Formamido)-N1-(5'-phosphoribosyl)acetamidine. ATP + 5'-Phosphoribosyl-N-formylglycinamide + L-Glutamine + H2O <=> ADP + Orthophosphate + 2-(Formamido)-N1-(5'-phosphoribosyl)acetamidine + L-Glutamate (R04463, EC 6.3.5.3). Catalysed by phosphoribosylformylglycinamidine synthase: purL (G5B37_14620).
- Aminoimidazole ribotide <=> 5-Carboxyamino-1-(5-phospho-D-ribosyl)imidazole. ATP + Aminoimidazole ribotide + HCO3- <=> ADP + Orthophosphate + 5-Carboxyamino-1-(5-phospho-D-ribosyl)imidazole (R07404, EC 6.3.4.18). Catalysed by 5-(carboxyamino)imidazole ribonucleotide synthase: purK (G5B37_12505).
- 5-Carboxyamino-1-(5-phospho-D-ribosyl)imidazole <=> 1-(5-Phospho-D-ribosyl)-5-amino-4-imidazolecarboxylate (R07405, EC 5.4.99.18). Catalysed by 5-(carboxyamino)imidazole ribonucleotide mutase: purE (G5B37_12500).
- 1-(5'-Phosphoribosyl)-5-amino-4-(N-succinocarboxamide)-imidazole <=> 1-(5'-Phosphoribosyl)-5-amino-4-imidazolecarboxamide. 1-(5'-Phosphoribosyl)-5-amino-4-(N-succinocarboxamide)-imidazole <=> Fumarate + 1-(5'-Phosphoribosyl)-5-amino-4-imidazolecarboxamide (R04559, EC 4.3.2.2). Catalysed by adenylosuccinate lyase: purB (G5B37_14820).
- 1-(5'-Phosphoribosyl)-5-amino-4-imidazolecarboxamide <=> 1-(5'-Phosphoribosyl)-5-formamido-4-imidazolecarboxamide. 10-Formyltetrahydrofolate + 1-(5'-Phosphoribosyl)-5-amino-4-imidazolecarboxamide <=> Tetrahydrofolate + 1-(5'-Phosphoribosyl)-5-formamido-4-imidazolecarboxamide (R04560, EC 2.1.2.3). Catalysed by phosphoribosylaminoimidazolecarboxamide formyltransferase / IMP cyclohydrolase: purH.
- 5'-Phosphoribosylglycinamide <=> 5'-Phosphoribosyl-N-formylglycinamide. Formate + ATP + 5'-Phosphoribosylglycinamide <=> ADP + Orthophosphate + 5'-Phosphoribosyl-N-formylglycinamide (R06974, EC 6.3.1.21). Catalysed by phosphoribosylglycinamide formyltransferase 2: purT (G5B37_12960).
- 2-Octaprenyl-6-methoxy-1,4-benzoquinone <=> 2-Octaprenyl-3-methyl-6-methoxy-1,4-benzoquinone. 2-Octaprenyl-6-methoxy-1,4-benzoquinone + S-Adenosyl-L-methionine <=> 2-Octaprenyl-3-methyl-6-methoxy-1,4-benzoquinone + S-Adenosyl-L-homocysteine (R04990). Catalysed by demethylmenaquinone methyltransferase / 2-methoxy-6-polyprenyl-1,4-benzoquinol methylase: ubiE.
- Prephytoene diphosphate <=> all-trans-Phytoene + Diphosphate (R07270, EC 2.5.1.32). Catalysed by 15-cis-phytoene synthase: G5B37_14095.
- Enzyme N6-(dihydrolipoyl)lysine + NAD+ <=> Enzyme N6-(lipoyl)lysine + NADH + H+ (R07618, EC 1.8.1.4). Catalysed by dihydrolipoyl dehydrogenase: lpdA.

[Modules complete in this genome]
- Tryptophan biosynthesis, chorismate => tryptophan (M00023)
- C10-C20 isoprenoid biosynthesis, bacteria (M00364)
- Histidine biosynthesis, PRPP => histidine (M00026)
- Lycopene biosynthesis, geranylgeranyl-PP => lycopene (M00097)
- dTDP-L-Rha biosynthesis, Glc-1P => dTDP-L-Rha (M00793)

[Related pathways]
- Glycolysis / Gluconeogenesis; Citrate cycle (TCA cycle); Pentose phosphate pathway; Ascorbate and aldarate metabolism; Ubiquinone and other terpenoid-quinone biosynthesis; Arginine biosynthesis; Purine metabolism; Alanine, aspartate and glutamate metabolism; Glycine, serine and threonine metabolism; Monobactam biosynthesis; Cysteine and methionine metabolism; Valine, leucine and isoleucine degradation; Valine, leucine and isoleucine biosynthesis; Lysine biosynthesis; Histidine metabolism; Tryptophan metabolism; Phenylalanine, tyrosine and tryptophan biosynthesis; Novobiocin biosynthesis; Cyanoamino acid metabolism; Starch and sucrose metabolism; Streptomycin biosynthesis; Polyketide sugar unit biosynthesis; Acarbose and validamycin biosynthesis; Glycerophospholipid metabolism; alpha-Linolenic acid metabolism; Glyoxylate and dicarboxylate metabolism; Butanoate metabolism; Riboflavin metabolism; Pantothenate and CoA biosynthesis; Porphyrin metabolism; Terpenoid backbone biosynthesis; Carotenoid biosynthesis
